One subsystem of CD196 (qBioTurin/EpiCell_CDifficile), a genome-scale metabolic model of Clostridioides difficile CD196: 11 reactions and 18 genes.

1. 5aizc decarboxylase
   proton + 5-amino-1-(5-phospho-D-ribosyl)imidazole-4-carboxylate → carbon dioxide + 5-amino-1-(5-phospho-D-ribosyl)imidazole  (cytosol)
   Genes: 645462.11.peg.233

2. Adenosine deaminase, EC 3.5.4.4
   proton + Water + Adenosine → Ammonium + Inosine  (cytosol)
   Genes: 645462.11.peg.1769

3. purine-nucleoside phosphorylase (Inosine), EC 2.4.2.1, 2.4.2.15
   hydrogenphosphate + Inosine ⇌ Hypoxanthine + alpha-D-Ribose 1-phosphate  (cytosol)
   Genes: 645462.11.peg.1135

4. purine-nucleoside phosphorylase (Deoxyinosine), EC 2.4.2.1, 2.4.2.4
   hydrogenphosphate + Deoxyinosine ⇌ Hypoxanthine + 2-Deoxy-D-ribose 1-phosphate  (cytosol)
   Genes: 645462.11.peg.1135

5. purine-nucleoside phosphorylase (Deoxyadenosine), EC 2.4.2.1
   hydrogenphosphate + 2-deoxyadenosine ⇌ Adenine + 2-Deoxy-D-ribose 1-phosphate  (cytosol)
   Genes: 645462.11.peg.1135

6. purine-nucleoside phosphorylase (Deoxyguanosine), EC 2.4.2.1, 2.4.2.4
   hydrogenphosphate + Deoxyguanosine ⇌ 2-Deoxy-D-ribose 1-phosphate + Guanine  (cytosol)
   Genes: 645462.11.peg.1135

7. guanine deaminase, EC 3.5.4.3
   proton + Water + Guanine → Ammonium + Xanthine  (cytosol)
   Genes: 645462.11.peg.3183 or 645462.11.peg.2065 or 645462.11.peg.1677

8. xanthine phosphoribosyltransferase, EC 2.4.2.22, 2.4.2.8
   5-Phospho-alpha-D-ribose 1-diphosphate + Xanthine → Diphosphate + Xanthosine 5'-phosphate  (cytosol)
   Genes: (645462.11.peg.2688 or 645462.11.peg.3241) or 645462.11.peg.2309

9. xanthine:NAD+ oxidoreductase Purine metabolism EC:1.17.1.4
   Nicotinamide adenine dinucleotide + Water + Xanthine → proton + Nicotinamide adenine dinucleotide - reduced + Urate  (cytosol)
   Genes: (645462.11.peg.2063 or 645462.11.peg.2057 or 645462.11.peg.2084) and (645462.11.peg.3179 or 645462.11.peg.2070) and (645462.11.peg.2083 or 645462.11.peg.2064 or 645462.11.peg.3179 or 645462.11.peg.2071)

10. purine-nucleoside phosphorylase (Guanosine), EC 2.4.2.1, 2.4.2.15
   hydrogenphosphate + Guanosine ⇌ Guanine + alpha-D-Ribose 1-phosphate  (cytosol)
   Genes: 645462.11.peg.1135

11. 5'-nucleotidase (IMP), EC 3.1.3.5, 3.1.3.99
   Water + IMP → hydrogenphosphate + Inosine  (cytosol)
   Genes: 645462.11.peg.2530

Subsystem: Purine catabolism